Transport in an organism or community that the file does not name (part 18 of 33)
Subsystem of ecModel_batch of yeastGEM (broke-why/cell_factory_design_tutorials), a genome-scale metabolic model of an organism or community that the file does not name. It holds 4745 reactions and 582 genes.
The model file names no subsystems; reactions are grouped by the subsystem or pathway that their identifiers have in BiGG, VMH, KEGG or MetaCyc, so a group may be only a fragment of its pathway.

- palmitoleoyl-CoA(4-) [lipid particle] + diglyceride (1-18:0, 2-16:1) [lipid particle] + 0.00030193 prot_Q08650 [cytoplasm] => coenzyme A [lipid particle] + triglyceride (1-18:0, 2-16:1, 3-16:1) [lipid particle]. diacylglycerol acyltransferase (1-18:0, 2-16:1, 3-16:1), lipid particle (No1), encoded by DGA1.
- stearoyl-CoA [lipid particle] + diglyceride (1-18:0, 2-16:1) [lipid particle] + 0.00030193 prot_Q08650 [cytoplasm] => coenzyme A [lipid particle] + triglyceride (1-18:0, 2-16:1, 3-18:0) [lipid particle]. diacylglycerol acyltransferase (1-18:0, 2-16:1, 3-18:0), lipid particle (No1), encoded by DGA1.
- triglyceride (1-18:0, 2-16:1, 3-18:0) [lipid particle] => triglyceride (1-18:0, 2-16:1, 3-18:0) [endoplasmic reticulum membrane]. TAG (1-18:0, 2-16:1, 3-18:0) transport, ER membrane-lipid particle (reversible), no gene assigned.
- triglyceride (1-18:0, 2-16:1, 3-18:0) [endoplasmic reticulum membrane] => 0.861427 triglyceride backbone [endoplasmic reticulum membrane] + 0.254413 C16:1 chain [cytoplasm] + 0.568965 C18:0 chain [cytoplasm]. triglyceride (1-18:0, 2-16:1, 3-18:0) [endoplasmic reticulum membrane] SLIME rxn, no gene assigned.
- triglyceride (1-18:0, 2-16:1, 3-18:0) [endoplasmic reticulum membrane] => triglyceride (1-18:0, 2-16:1, 3-18:0) [lipid particle]. TAG (1-18:0, 2-16:1, 3-18:0) transport, ER membrane-lipid particle, no gene assigned.
- oleoyl-CoA [lipid particle] + diglyceride (1-18:0, 2-16:1) [lipid particle] + 0.00030193 prot_Q08650 [cytoplasm] => coenzyme A [lipid particle] + triglyceride (1-18:0, 2-16:1, 3-18:1) [lipid particle]. diacylglycerol acyltransferase (1-18:0, 2-16:1, 3-18:1), lipid particle (No1), encoded by DGA1.
- diglyceride (1-18:0, 2-16:1) [lipid particle] + H2O [lipid particle] + 2.2584e-05 prot_P40308 [cytoplasm] => H+ [lipid particle] + palmitoleate [lipid particle] + 1-monoglyceride (18:0) [lipid particle]. DAG lipase (1-18:0, 2-16:1), lipid particle (No1), encoded by TGL3.
- H2O [lipid particle] + 1-monoglyceride (18:0) [lipid particle] + 0.00024582 prot_P28321 [cytoplasm] => H+ [lipid particle] + stearate [lipid particle] + glycerol [lipid particle]. MAG lipase (1-18:0), lipid particle (No1), encoded by YJU3.
- diglyceride (1-16:1, 2-16:1) [mitochondrial membrane] => diglyceride (1-16:1, 2-16:1) [cytoplasm]. diglyceride (1-16:1, 2-16:1) transport, mitochondrial membrane-cytoplasm, no gene assigned.
- diglyceride (1-16:1, 2-16:1) [cytoplasm] => diglyceride (1-16:1, 2-16:1) [lipid particle]. diglyceride (1-16:1, 2-16:1) transport, cytoplasm-lipid particle, no gene assigned.
- diglyceride (1-16:1, 2-16:1) [lipid particle] => diglyceride (1-16:1, 2-16:1) [cytoplasm]. diglyceride (1-16:1, 2-16:1) transport, cytoplasm-lipid particle (reversible), no gene assigned.
- diglyceride (1-16:1, 2-16:1) [cytoplasm] => diglyceride (1-16:1, 2-16:1) [nucleus]. diglyceride (1-16:1, 2-16:1) transport, nucleus-cytoplasm (reversible), no gene assigned.
- diglyceride (1-16:1, 2-16:1) [nucleus] => diglyceride (1-16:1, 2-16:1) [cytoplasm]. diglyceride (1-16:1, 2-16:1) transport, nucleus-cytoplasm, no gene assigned.
- diglyceride (1-16:1, 2-16:1) [cytoplasm] => diglyceride (1-16:1, 2-16:1) [mitochondrial membrane]. diglyceride (1-16:1, 2-16:1) transport, mitochondrial membrane-cytoplasm (reversible), no gene assigned.
- palmitoyl-CoA [lipid particle] + diglyceride (1-16:1, 2-16:1) [lipid particle] + 0.00030193 prot_Q08650 [cytoplasm] => coenzyme A [lipid particle] + triglyceride (1-16:1, 2-16:1, 3-16:0) [lipid particle]. diacylglycerol acyltransferase (1-16:1, 2-16:1, 3-16:0), lipid particle (No1), encoded by DGA1.
- triglyceride (1-16:1, 2-16:1, 3-16:0) [lipid particle] => triglyceride (1-16:1, 2-16:1, 3-16:0) [endoplasmic reticulum membrane]. TAG (1-16:1, 2-16:1, 3-16:0) transport, ER membrane-lipid particle (reversible), no gene assigned.
- triglyceride (1-16:1, 2-16:1, 3-16:0) [endoplasmic reticulum membrane] => 0.803304 triglyceride backbone [endoplasmic reticulum membrane] + 0.256429 C16:0 chain [cytoplasm] + 0.508826 C16:1 chain [cytoplasm]. triglyceride (1-16:1, 2-16:1, 3-16:0) [endoplasmic reticulum membrane] SLIME rxn, no gene assigned.
- triglyceride (1-16:1, 2-16:1, 3-16:0) [endoplasmic reticulum membrane] => triglyceride (1-16:1, 2-16:1, 3-16:0) [lipid particle]. TAG (1-16:1, 2-16:1, 3-16:0) transport, ER membrane-lipid particle, no gene assigned.
- palmitoleoyl-CoA(4-) [lipid particle] + diglyceride (1-16:1, 2-16:1) [lipid particle] + 0.00030193 prot_Q08650 [cytoplasm] => coenzyme A [lipid particle] + triglyceride (1-16:1, 2-16:1, 3-16:1) [lipid particle]. diacylglycerol acyltransferase (1-16:1, 2-16:1, 3-16:1), lipid particle (No1), encoded by DGA1.
- stearoyl-CoA [lipid particle] + diglyceride (1-16:1, 2-16:1) [lipid particle] + 0.00030193 prot_Q08650 [cytoplasm] => coenzyme A [lipid particle] + triglyceride (1-16:1, 2-16:1, 3-18:0) [lipid particle]. diacylglycerol acyltransferase (1-16:1, 2-16:1, 3-18:0), lipid particle (No1), encoded by DGA1.
- triglyceride (1-16:1, 2-16:1, 3-18:0) [lipid particle] => triglyceride (1-16:1, 2-16:1, 3-18:0) [endoplasmic reticulum membrane]. TAG (1-16:1, 2-16:1, 3-18:0) transport, ER membrane-lipid particle (reversible), no gene assigned.
- triglyceride (1-16:1, 2-16:1, 3-18:0) [endoplasmic reticulum membrane] => 0.831358 triglyceride backbone [endoplasmic reticulum membrane] + 0.508826 C16:1 chain [cytoplasm] + 0.284483 C18:0 chain [cytoplasm]. triglyceride (1-16:1, 2-16:1, 3-18:0) [endoplasmic reticulum membrane] SLIME rxn, no gene assigned.
- triglyceride (1-16:1, 2-16:1, 3-18:0) [endoplasmic reticulum membrane] => triglyceride (1-16:1, 2-16:1, 3-18:0) [lipid particle]. TAG (1-16:1, 2-16:1, 3-18:0) transport, ER membrane-lipid particle, no gene assigned.
- oleoyl-CoA [lipid particle] + diglyceride (1-16:1, 2-16:1) [lipid particle] + 0.00030193 prot_Q08650 [cytoplasm] => coenzyme A [lipid particle] + triglyceride (1-16:1, 2-16:1, 3-18:1) [lipid particle]. diacylglycerol acyltransferase (1-16:1, 2-16:1, 3-18:1), lipid particle (No1), encoded by DGA1.
- glycerol 3-phosphate [mitochondrion] => glycerol 3-phosphate [cytoplasm]. glycerol-3-phosphate shuttle (reversible), no gene assigned.
- glycerol 3-phosphate [cytoplasm] => glycerol 3-phosphate [mitochondrion]. glycerol-3-phosphate shuttle, no gene assigned.
- FAD [mitochondrion] + glycerol 3-phosphate [mitochondrion] + 8.3417e-06 prot_P32191 [cytoplasm] => dihydroxyacetone phosphate [mitochondrion] + FADH2 [mitochondrion]. glycerol-3-phosphate dehydrogenase (fad) (No1), encoded by GUT2.
- dihydroxyacetone phosphate [mitochondrion] => dihydroxyacetone phosphate [cytoplasm]. dihydroxyacetone phosphate transport, no gene assigned.
- dihydroxyacetone phosphate [cytoplasm] => dihydroxyacetone phosphate [endoplasmic reticulum membrane]. dihydroxyacetone phosphate transport, cytoplasm-ER membrane, no gene assigned.
- dihydroxyacetone phosphate [endoplasmic reticulum membrane] => dihydroxyacetone phosphate [cytoplasm]. dihydroxyacetone phosphate transport, cytoplasm-ER membrane (reversible), no gene assigned.
- dihydroxyacetone phosphate [cytoplasm] => dihydroxyacetone phosphate [lipid particle]. dihydroxyacetone phosphate transport, cytoplasm-lipid particle, no gene assigned.
- dihydroxyacetone phosphate [lipid particle] => dihydroxyacetone phosphate [cytoplasm]. dihydroxyacetone phosphate transport, cytoplasm-lipid particle (reversible), no gene assigned.
- dihydroxyacetone phosphate [cytoplasm] => dihydroxyacetone phosphate [mitochondrion]. dihydroxyacetone phosphate transport (reversible), no gene assigned.
- dihydroxyacetone phosphate [mitochondrion] + H+ [mitochondrion] + NADH [mitochondrion] + 2.4582e-06 prot_P41911 [cytoplasm] => glycerol 3-phosphate [mitochondrion] + NAD [mitochondrion]. glycerol-3-phosphate dehydrogenase (NAD) (No1), encoded by GPD2.
- dihydroxyacetone phosphate [lipid particle] + palmitoyl-CoA [lipid particle] + 0.0030259 prot_P36148 [cytoplasm] => coenzyme A [lipid particle] + acylglycerone phosphate (16:0) [lipid particle]. dihydroxyacetone phosphate acyltransferase (16:0), lipid particle (No1), encoded by GPT2.
- H+ [lipid particle] + acylglycerone phosphate (16:0) [lipid particle] + NADPH [lipid particle] + 0.12851 prot_P40471 [cytoplasm] => 1-acyl-sn-glycerol 3-phosphate (16:0) [lipid particle] + NADP(+) [lipid particle]. acyl dhap reductase (16:0), lipid particle (No1), encoded by AYR1.
- dihydroxyacetone phosphate [lipid particle] + palmitoleoyl-CoA(4-) [lipid particle] + 0.0030259 prot_P36148 [cytoplasm] => coenzyme A [lipid particle] + acylglycerone phosphate (16:1) [lipid particle]. dihydroxyacetone phosphate acyltransferase (16:1), lipid particle (No1), encoded by GPT2.
- H+ [lipid particle] + acylglycerone phosphate (16:1) [lipid particle] + NADPH [lipid particle] + 0.12851 prot_P40471 [cytoplasm] => 1-acyl-sn-glycerol 3-phosphate (16:1) [lipid particle] + NADP(+) [lipid particle]. acyl dhap reductase (16:1), lipid particle (No1), encoded by AYR1.
- dihydroxyacetone phosphate [lipid particle] + stearoyl-CoA [lipid particle] + 0.0030259 prot_P36148 [cytoplasm] => coenzyme A [lipid particle] + acylglycerone phosphate (18:0) [lipid particle]. dihydroxyacetone phosphate acyltransferase (18:0), lipid particle (No1), encoded by GPT2.
- H+ [lipid particle] + acylglycerone phosphate (18:0) [lipid particle] + NADPH [lipid particle] + 0.12851 prot_P40471 [cytoplasm] => 1-acyl-sn-glycerol 3-phosphate (18:0) [lipid particle] + NADP(+) [lipid particle]. acyl dhap reductase (18:0), lipid particle (No1), encoded by AYR1.
- dihydroxyacetone phosphate [lipid particle] + oleoyl-CoA [lipid particle] + 0.0030259 prot_P36148 [cytoplasm] => coenzyme A [lipid particle] + acylglycerone phosphate (18:1) [lipid particle]. dihydroxyacetone phosphate acyltransferase (18:1), lipid particle (No1), encoded by GPT2.
- H+ [lipid particle] + acylglycerone phosphate (18:1) [lipid particle] + NADPH [lipid particle] + 0.12851 prot_P40471 [cytoplasm] => 1-acyl-sn-glycerol 3-phosphate (18:1) [lipid particle] + NADP(+) [lipid particle]. acyl dhap reductase (18:1), lipid particle (No1), encoded by AYR1.
- stearoyl-CoA [endoplasmic reticulum membrane] + dihydroxyacetone phosphate [endoplasmic reticulum membrane] + 0.0030259 prot_P36148 [cytoplasm] => coenzyme A [endoplasmic reticulum membrane] + acylglycerone phosphate (18:0) [endoplasmic reticulum membrane]. dihydroxyacetone phosphate acyltransferase (18:0), ER membrane (No1), encoded by GPT2.
- H+ [endoplasmic reticulum membrane] + NADPH [endoplasmic reticulum membrane] + acylglycerone phosphate (18:0) [endoplasmic reticulum membrane] + 0.12851 prot_P40471 [cytoplasm] => NADP(+) [endoplasmic reticulum membrane] + 1-acyl-sn-glycerol 3-phosphate (18:0) [endoplasmic reticulum membrane]. acyl dhap reductase (18:0), ER membrane (No1), encoded by AYR1.
- palmitoleoyl-CoA(4-) [endoplasmic reticulum membrane] + 1-acyl-sn-glycerol 3-phosphate (18:0) [endoplasmic reticulum membrane] + 8.2305e-06 prot_Q08548 [cytoplasm] => coenzyme A [endoplasmic reticulum membrane] + phosphatidate (1-18:0, 2-16:1) [endoplasmic reticulum membrane]. 1-acyl-sn-glycerol-3-phosphate acyltransferase (1-18:0, 2-16:1), ER membrane (No1), encoded by ALE1.
- H+ [endoplasmic reticulum membrane] + phosphatidate (1-18:0, 2-16:1) [endoplasmic reticulum membrane] + CTP [endoplasmic reticulum membrane] + 3.1141e-05 prot_P38221 [cytoplasm] => diphosphate [endoplasmic reticulum membrane] + CDP-diacylglycerol (1-18:0, 2-16:1) [endoplasmic reticulum membrane]. CDP-diacylglycerol synthase (1-18:0, 2-16:1), ER membrane (No1), encoded by CDS1.
- CDP-diacylglycerol (1-18:0, 2-16:1) [endoplasmic reticulum membrane] + L-serine [endoplasmic reticulum membrane] + 8.547e-07 prot_P08456 [cytoplasm] => H+ [endoplasmic reticulum membrane] + CMP [endoplasmic reticulum membrane] + phosphatidyl-L-serine (1-18:0, 2-16:1) [endoplasmic reticulum membrane]. PS synthase (1-18:0, 2-16:1), ER membrane (No1), encoded by CHO1.
- phosphatidyl-L-serine (1-18:0, 2-16:1) [endoplasmic reticulum membrane] => 0.762018 phosphatidyl-L-serine backbone [endoplasmic reticulum membrane] + 0.254413 C16:1 chain [cytoplasm] + 0.284483 C18:0 chain [cytoplasm]. phosphatidyl-L-serine (1-18:0, 2-16:1) [endoplasmic reticulum membrane] SLIME rxn, no gene assigned.
- phosphatidyl-L-serine (1-18:0, 2-16:1) [endoplasmic reticulum membrane] => phosphatidyl-L-serine (1-18:0, 2-16:1) [mitochondrial membrane]. phosphatidyl-L-serine (1-18:0, 2-16:1) transport, ER membrane-mitochondrial membrane, no gene assigned.
- phosphatidyl-L-serine (1-18:0, 2-16:1) [mitochondrial membrane] => phosphatidyl-L-serine (1-18:0, 2-16:1) [endoplasmic reticulum membrane]. phosphatidyl-L-serine (1-18:0, 2-16:1) transport, ER membrane-mitochondrial membrane (reversible), no gene assigned.
- phosphatidyl-L-serine (1-18:0, 2-16:1) [endoplasmic reticulum membrane] => phosphatidyl-L-serine (1-18:0, 2-16:1) [vacuolar membrane]. phosphatidyl-L-serine (1-18:0, 2-16:1) transport, ER membrane-vacuolar membrane, no gene assigned.
- phosphatidyl-L-serine (1-18:0, 2-16:1) [vacuolar membrane] => phosphatidyl-L-serine (1-18:0, 2-16:1) [endoplasmic reticulum membrane]. phosphatidyl-L-serine (1-18:0, 2-16:1) transport, ER membrane-vacuolar membrane (reversible), no gene assigned.
- phosphatidyl-L-serine (1-18:0, 2-16:1) [endoplasmic reticulum membrane] + 2.1786e-06 prot_P40527 [cytoplasm] => phosphatidyl-L-serine (1-18:0, 2-16:1) [cell envelope]. phosphatidyl-L-serine (1-18:0, 2-16:1) transport, ER membrane-cell envelope (No1), encoded by NEO1.
- phosphatidyl-L-serine (1-18:0, 2-16:1) [cell envelope] + 2.1786e-06 prot_P40527 [cytoplasm] => phosphatidyl-L-serine (1-18:0, 2-16:1) [endoplasmic reticulum membrane]. phosphatidyl-L-serine (1-18:0, 2-16:1) transport, ER membrane-cell envelope (reversible) (No1), encoded by NEO1.
- H+ [vacuolar membrane] + phosphatidyl-L-serine (1-18:0, 2-16:1) [vacuolar membrane] + 0.0052083 prot_P53037 [cytoplasm] => carbon dioxide [vacuolar membrane] + phosphatidylethanolamine (1-18:0, 2-16:1) [vacuolar membrane]. PS decarboxylase (1-18:0, 2-16:1), vacuolar membrane (No1), encoded by PSD2.
- H+ [mitochondrial membrane] + phosphatidyl-L-serine (1-18:0, 2-16:1) [mitochondrial membrane] + 0.0052083 prot_P39006 [cytoplasm] => carbon dioxide [mitochondrial membrane] + phosphatidylethanolamine (1-18:0, 2-16:1) [mitochondrial membrane]. PS decarboxylase (1-18:0, 2-16:1), mitochondrial membrane (No1), encoded by PSD1.
- CDP-diacylglycerol (1-18:0, 2-16:1) [endoplasmic reticulum membrane] + myo-inositol [endoplasmic reticulum membrane] + 0.00061275 prot_P06197 [cytoplasm] => H+ [endoplasmic reticulum membrane] + CMP [endoplasmic reticulum membrane] + 1-phosphatidyl-1D-myo-inositol (1-18:0, 2-16:1) [endoplasmic reticulum membrane]. PI synthase (1-18:0, 2-16:1), ER membrane (No1), encoded by PIS1.
- 1-phosphatidyl-1D-myo-inositol (1-18:0, 2-16:1) [endoplasmic reticulum membrane] => 1-phosphatidyl-1D-myo-inositol (1-18:0, 2-16:1) [Golgi membrane]. 1-phosphatidyl-1D-myo-inositol (1-18:0, 2-16:1) transport, ER membrane-Golgi membrane, no gene assigned.
- 1-phosphatidyl-1D-myo-inositol (1-18:0, 2-16:1) [Golgi membrane] => 1-phosphatidyl-1D-myo-inositol (1-18:0, 2-16:1) [endoplasmic reticulum membrane]. 1-phosphatidyl-1D-myo-inositol (1-18:0, 2-16:1) transport, ER membrane-Golgi membrane (reversible), no gene assigned.
- 1-phosphatidyl-1D-myo-inositol (1-18:0, 2-16:1) [endoplasmic reticulum membrane] => 1-phosphatidyl-1D-myo-inositol (1-18:0, 2-16:1) [vacuolar membrane]. 1-phosphatidyl-1D-myo-inositol (1-18:0, 2-16:1) transport, ER membrane-vacuolar membrane, no gene assigned.
- 1-phosphatidyl-1D-myo-inositol (1-18:0, 2-16:1) [vacuolar membrane] => 1-phosphatidyl-1D-myo-inositol (1-18:0, 2-16:1) [endoplasmic reticulum membrane]. 1-phosphatidyl-1D-myo-inositol (1-18:0, 2-16:1) transport, ER membrane-vacuolar membrane (reversible), no gene assigned.
- 1-phosphatidyl-1D-myo-inositol (1-18:0, 2-16:1) [endoplasmic reticulum membrane] => 1-phosphatidyl-1D-myo-inositol (1-18:0, 2-16:1) [cell envelope]. 1-phosphatidyl-1D-myo-inositol (1-18:0, 2-16:1) transport, ER membrane-cell envelope, no gene assigned.
- 1-phosphatidyl-1D-myo-inositol (1-18:0, 2-16:1) [cell envelope] => 1-phosphatidyl-1D-myo-inositol (1-18:0, 2-16:1) [endoplasmic reticulum membrane]. 1-phosphatidyl-1D-myo-inositol (1-18:0, 2-16:1) transport, ER membrane-cell envelope (reversible), no gene assigned.
- 1-phosphatidyl-1D-myo-inositol (1-18:0, 2-16:1) [endoplasmic reticulum membrane] => 1-phosphatidyl-1D-myo-inositol (1-18:0, 2-16:1) [nucleus]. 1-phosphatidyl-1D-myo-inositol (1-18:0, 2-16:1) transport, ER membrane-nucleus, no gene assigned.
- 1-phosphatidyl-1D-myo-inositol (1-18:0, 2-16:1) [nucleus] => 1-phosphatidyl-1D-myo-inositol (1-18:0, 2-16:1) [endoplasmic reticulum membrane]. 1-phosphatidyl-1D-myo-inositol (1-18:0, 2-16:1) transport, ER membrane-nucleus (reversible), no gene assigned.
- 1-phosphatidyl-1D-myo-inositol (1-18:0, 2-16:1) [endoplasmic reticulum membrane] => 1-phosphatidyl-1D-myo-inositol (1-18:0, 2-16:1) [cytoplasm]. 1-phosphatidyl-1D-myo-inositol (1-18:0, 2-16:1) transport, cytoplasm-ER membrane (reversible), no gene assigned.
- 1-phosphatidyl-1D-myo-inositol (1-18:0, 2-16:1) [cytoplasm] => 1-phosphatidyl-1D-myo-inositol (1-18:0, 2-16:1) [endoplasmic reticulum membrane]. 1-phosphatidyl-1D-myo-inositol (1-18:0, 2-16:1) transport, cytoplasm-ER membrane, no gene assigned.
- coenzyme A [endoplasmic reticulum membrane] + 1-phosphatidyl-1D-myo-inositol (1-18:0, 2-16:1) [endoplasmic reticulum membrane] + 5.3112e-05 prot_P38226 [cytoplasm] => stearoyl-CoA [endoplasmic reticulum membrane] + sn-2-acyl-1-lysophosphatidylinositol (16:1) [endoplasmic reticulum membrane]. lysoPI acyltransferase (1-18:0, 2-16:1), ER membrane (reversible) (No1), encoded by CST26.
- stearoyl-CoA [endoplasmic reticulum membrane] + glycerol 3-phosphate [endoplasmic reticulum membrane] + 0.0030259 prot_P36148 [cytoplasm] => coenzyme A [endoplasmic reticulum membrane] + 1-acyl-sn-glycerol 3-phosphate (18:0) [endoplasmic reticulum membrane]. glycerol-3-phosphate acyltransferase (18:0), ER membrane (No1), encoded by GPT2.
- stearoyl-CoA [endoplasmic reticulum membrane] + sn-2-acyl-1-lysophosphatidylinositol (16:1) [endoplasmic reticulum membrane] + 0.0047081 prot_P38226 [cytoplasm] => coenzyme A [endoplasmic reticulum membrane] + 1-phosphatidyl-1D-myo-inositol (1-18:0, 2-16:1) [endoplasmic reticulum membrane]. lysoPI acyltransferase (1-18:0, 2-16:1), ER membrane (No1), encoded by CST26.
- stearoyl-CoA [endoplasmic reticulum membrane] + sn-2-acyl-1-lysophosphatidylinositol (18:1) [endoplasmic reticulum membrane] + 0.0047081 prot_P38226 [cytoplasm] => coenzyme A [endoplasmic reticulum membrane] + 1-phosphatidyl-1D-myo-inositol (1-18:0, 2-18:1) [endoplasmic reticulum membrane]. lysoPI acyltransferase (1-18:0, 2-18:1), ER membrane (No1), encoded by CST26.
- 1-phosphatidyl-1D-myo-inositol (1-18:0, 2-18:1) [endoplasmic reticulum membrane] => 1-phosphatidyl-1D-myo-inositol (1-18:0, 2-18:1) [Golgi membrane]. 1-phosphatidyl-1D-myo-inositol (1-18:0, 2-18:1) transport, ER membrane-Golgi membrane, no gene assigned.
- 1-phosphatidyl-1D-myo-inositol (1-18:0, 2-18:1) [Golgi membrane] => 1-phosphatidyl-1D-myo-inositol (1-18:0, 2-18:1) [endoplasmic reticulum membrane]. 1-phosphatidyl-1D-myo-inositol (1-18:0, 2-18:1) transport, ER membrane-Golgi membrane (reversible), no gene assigned.
- 1-phosphatidyl-1D-myo-inositol (1-18:0, 2-18:1) [endoplasmic reticulum membrane] => 1-phosphatidyl-1D-myo-inositol (1-18:0, 2-18:1) [vacuolar membrane]. 1-phosphatidyl-1D-myo-inositol (1-18:0, 2-18:1) transport, ER membrane-vacuolar membrane, no gene assigned.
- 1-phosphatidyl-1D-myo-inositol (1-18:0, 2-18:1) [vacuolar membrane] => 1-phosphatidyl-1D-myo-inositol (1-18:0, 2-18:1) [endoplasmic reticulum membrane]. 1-phosphatidyl-1D-myo-inositol (1-18:0, 2-18:1) transport, ER membrane-vacuolar membrane (reversible), no gene assigned.
- 1-phosphatidyl-1D-myo-inositol (1-18:0, 2-18:1) [endoplasmic reticulum membrane] => 1-phosphatidyl-1D-myo-inositol (1-18:0, 2-18:1) [cell envelope]. 1-phosphatidyl-1D-myo-inositol (1-18:0, 2-18:1) transport, ER membrane-cell envelope, no gene assigned.
- 1-phosphatidyl-1D-myo-inositol (1-18:0, 2-18:1) [cell envelope] => 1-phosphatidyl-1D-myo-inositol (1-18:0, 2-18:1) [endoplasmic reticulum membrane]. 1-phosphatidyl-1D-myo-inositol (1-18:0, 2-18:1) transport, ER membrane-cell envelope (reversible), no gene assigned.
- 1-phosphatidyl-1D-myo-inositol (1-18:0, 2-18:1) [endoplasmic reticulum membrane] => 1-phosphatidyl-1D-myo-inositol (1-18:0, 2-18:1) [nucleus]. 1-phosphatidyl-1D-myo-inositol (1-18:0, 2-18:1) transport, ER membrane-nucleus, no gene assigned.
- 1-phosphatidyl-1D-myo-inositol (1-18:0, 2-18:1) [nucleus] => 1-phosphatidyl-1D-myo-inositol (1-18:0, 2-18:1) [endoplasmic reticulum membrane]. 1-phosphatidyl-1D-myo-inositol (1-18:0, 2-18:1) transport, ER membrane-nucleus (reversible), no gene assigned.
- 1-phosphatidyl-1D-myo-inositol (1-18:0, 2-18:1) [endoplasmic reticulum membrane] => 1-phosphatidyl-1D-myo-inositol (1-18:0, 2-18:1) [cytoplasm]. 1-phosphatidyl-1D-myo-inositol (1-18:0, 2-18:1) transport, cytoplasm-ER membrane (reversible), no gene assigned.
- 1-phosphatidyl-1D-myo-inositol (1-18:0, 2-18:1) [cytoplasm] => 1-phosphatidyl-1D-myo-inositol (1-18:0, 2-18:1) [endoplasmic reticulum membrane]. 1-phosphatidyl-1D-myo-inositol (1-18:0, 2-18:1) transport, cytoplasm-ER membrane, no gene assigned.
- coenzyme A [endoplasmic reticulum membrane] + 1-phosphatidyl-1D-myo-inositol (1-18:0, 2-18:1) [endoplasmic reticulum membrane] + 5.3112e-05 prot_P38226 [cytoplasm] => stearoyl-CoA [endoplasmic reticulum membrane] + sn-2-acyl-1-lysophosphatidylinositol (18:1) [endoplasmic reticulum membrane]. lysoPI acyltransferase (1-18:0, 2-18:1), ER membrane (reversible) (No1), encoded by CST26.
- sn-2-acyl-1-lysophosphatidylinositol (18:1) [endoplasmic reticulum membrane] => 0.592621 sn-2-acyl-1-lysophosphatidylinositol backbone [endoplasmic reticulum membrane] + 0.282467 C18:1 chain [cytoplasm]. sn-2-acyl-1-lysophosphatidylinositol (18:1) [endoplasmic reticulum membrane] SLIME rxn, no gene assigned.
- sn-2-acyl-1-lysophosphatidylinositol backbone [endoplasmic reticulum membrane] => sn-2-acyl-1-lysophosphatidylinositol backbone [cytoplasm]. sn-2-acyl-1-lysophosphatidylinositol transport, no gene assigned.
- ATP [nucleus] + 1-phosphatidyl-1D-myo-inositol (1-18:0, 2-18:1) [nucleus] + 0.00010028 prot_P39104 [cytoplasm] => ADP [nucleus] + H+ [nucleus] + 1-phosphatidyl-1D-myo-inositol 4-phosphate (1-18:0, 2-18:1) [nucleus]. phosphatidylinositol 4-kinase (1-18:0, 2-18:1), nucleus (No1), encoded by PIK1.
- ATP [nucleus] + 1-phosphatidyl-1D-myo-inositol 4-phosphate (1-18:0, 2-18:1) [nucleus] + 0.00015525 prot_P38994 [cytoplasm] => ADP [nucleus] + H+ [nucleus] + 1-phosphatidyl-1D-myo-inositol 4,5-bisphosphate (1-18:0, 2-18:1) [nucleus]. PI 4-P 5-kinase (1-18:0, 2-18:1), nucleus (No1), encoded by MSS4.
- 1-phosphatidyl-1D-myo-inositol 4,5-bisphosphate (1-18:0, 2-18:1) [nucleus] => 1-phosphatidyl-1D-myo-inositol 4,5-bisphosphate (1-18:0, 2-18:1) [cytoplasm]. 1-phosphatidyl-1D-myo-inositol 4,5-bisphosphate (1-18:0, 2-18:1) transport, nucleus-cytoplasm, no gene assigned.
- 1-phosphatidyl-1D-myo-inositol 4,5-bisphosphate (1-18:0, 2-18:1) [cytoplasm] => 1-phosphatidyl-1D-myo-inositol 4,5-bisphosphate (1-18:0, 2-18:1) [cell envelope]. 1-phosphatidyl-1D-myo-inositol 4,5-bisphosphate (1-18:0, 2-18:1) transport, cell envelope-cytoplasm (reversible), no gene assigned.
- 1-phosphatidyl-1D-myo-inositol 4,5-bisphosphate (1-18:0, 2-18:1) [cell envelope] => 1-phosphatidyl-1D-myo-inositol 4,5-bisphosphate (1-18:0, 2-18:1) [cytoplasm]. 1-phosphatidyl-1D-myo-inositol 4,5-bisphosphate (1-18:0, 2-18:1) transport, cell envelope-cytoplasm, no gene assigned.
- 1-phosphatidyl-1D-myo-inositol 4,5-bisphosphate (1-18:0, 2-18:1) [cytoplasm] => 1-phosphatidyl-1D-myo-inositol 4,5-bisphosphate (1-18:0, 2-18:1) [nucleus]. 1-phosphatidyl-1D-myo-inositol 4,5-bisphosphate (1-18:0, 2-18:1) transport, nucleus-cytoplasm (reversible), no gene assigned.
- H2O [nucleus] + 1-phosphatidyl-1D-myo-inositol 4,5-bisphosphate (1-18:0, 2-18:1) [nucleus] + 3.2023e-07 prot_P32383 [cytoplasm] => 1D-myo-inositol 1,4,5-trisphosphate [nucleus] + H+ [nucleus] + diglyceride (1-18:0, 2-18:1) [nucleus]. PI 4,5-P2 phospholipase C (1-18:0, 2-18:1), nucleus (No1), encoded by PLC1.
- diglyceride (1-18:0, 2-18:1) [nucleus] => diglyceride (1-18:0, 2-18:1) [cytoplasm]. diglyceride (1-18:0, 2-18:1) transport, nucleus-cytoplasm, no gene assigned.
- diglyceride (1-18:0, 2-18:1) [cytoplasm] => diglyceride (1-18:0, 2-18:1) [lipid particle]. diglyceride (1-18:0, 2-18:1) transport, cytoplasm-lipid particle, no gene assigned.
- diglyceride (1-18:0, 2-18:1) [lipid particle] => diglyceride (1-18:0, 2-18:1) [cytoplasm]. diglyceride (1-18:0, 2-18:1) transport, cytoplasm-lipid particle (reversible), no gene assigned.
- diglyceride (1-18:0, 2-18:1) [cytoplasm] => diglyceride (1-18:0, 2-18:1) [nucleus]. diglyceride (1-18:0, 2-18:1) transport, nucleus-cytoplasm (reversible), no gene assigned.
- palmitoyl-CoA [lipid particle] + diglyceride (1-18:0, 2-18:1) [lipid particle] + 0.00030193 prot_Q08650 [cytoplasm] => coenzyme A [lipid particle] + triglyceride (1-18:0, 2-18:1, 3-16:0) [lipid particle]. diacylglycerol acyltransferase (1-18:0, 2-18:1, 3-16:0), lipid particle (No1), encoded by DGA1.
- triglyceride (1-18:0, 2-18:1, 3-16:0) [lipid particle] => triglyceride (1-18:0, 2-18:1, 3-16:0) [endoplasmic reticulum membrane]. TAG (1-18:0, 2-18:1, 3-16:0) transport, ER membrane-lipid particle (reversible), no gene assigned.
- triglyceride (1-18:0, 2-18:1, 3-16:0) [endoplasmic reticulum membrane] => 0.861427 triglyceride backbone [endoplasmic reticulum membrane] + 0.256429 C16:0 chain [cytoplasm] + 0.284483 C18:0 chain [cytoplasm] + 0.282467 C18:1 chain [cytoplasm]. triglyceride (1-18:0, 2-18:1, 3-16:0) [endoplasmic reticulum membrane] SLIME rxn, no gene assigned.
- triglyceride (1-18:0, 2-18:1, 3-16:0) [endoplasmic reticulum membrane] => triglyceride (1-18:0, 2-18:1, 3-16:0) [lipid particle]. TAG (1-18:0, 2-18:1, 3-16:0) transport, ER membrane-lipid particle, no gene assigned.
- palmitoleoyl-CoA(4-) [lipid particle] + diglyceride (1-18:0, 2-18:1) [lipid particle] + 0.00030193 prot_Q08650 [cytoplasm] => coenzyme A [lipid particle] + triglyceride (1-18:0, 2-18:1, 3-16:1) [lipid particle]. diacylglycerol acyltransferase (1-18:0, 2-18:1, 3-16:1), lipid particle (No1), encoded by DGA1.
- stearoyl-CoA [lipid particle] + diglyceride (1-18:0, 2-18:1) [lipid particle] + 0.00030193 prot_Q08650 [cytoplasm] => coenzyme A [lipid particle] + triglyceride (1-18:0, 2-18:1, 3-18:0) [lipid particle]. diacylglycerol acyltransferase (1-18:0, 2-18:1, 3-18:0), lipid particle (No1), encoded by DGA1.
- triglyceride (1-18:0, 2-18:1, 3-18:0) [lipid particle] => triglyceride (1-18:0, 2-18:1, 3-18:0) [endoplasmic reticulum membrane]. TAG (1-18:0, 2-18:1, 3-18:0) transport, ER membrane-lipid particle (reversible), no gene assigned.
- triglyceride (1-18:0, 2-18:1, 3-18:0) [endoplasmic reticulum membrane] => 0.889481 triglyceride backbone [endoplasmic reticulum membrane] + 0.568965 C18:0 chain [cytoplasm] + 0.282467 C18:1 chain [cytoplasm]. triglyceride (1-18:0, 2-18:1, 3-18:0) [endoplasmic reticulum membrane] SLIME rxn, no gene assigned.
- triglyceride (1-18:0, 2-18:1, 3-18:0) [endoplasmic reticulum membrane] => triglyceride (1-18:0, 2-18:1, 3-18:0) [lipid particle]. TAG (1-18:0, 2-18:1, 3-18:0) transport, ER membrane-lipid particle, no gene assigned.
- oleoyl-CoA [lipid particle] + diglyceride (1-18:0, 2-18:1) [lipid particle] + 0.00030193 prot_Q08650 [cytoplasm] => coenzyme A [lipid particle] + triglyceride (1-18:0, 2-18:1, 3-18:1) [lipid particle]. diacylglycerol acyltransferase (1-18:0, 2-18:1, 3-18:1), lipid particle (No1), encoded by DGA1.
- diglyceride (1-18:0, 2-18:1) [lipid particle] + H2O [lipid particle] + 2.2584e-05 prot_P40308 [cytoplasm] => H+ [lipid particle] + oleate [lipid particle] + 1-monoglyceride (18:0) [lipid particle]. DAG lipase (1-18:0, 2-18:1), lipid particle (No1), encoded by TGL3.
- 1-phosphatidyl-1D-myo-inositol 4,5-bisphosphate (1-18:0, 2-18:1) [cell envelope] => 1-phosphatidyl-1D-myo-inositol 4,5-bisphosphate (1-18:0, 2-18:1) [endoplasmic reticulum membrane]. 1-phosphatidyl-1D-myo-inositol 4,5-bisphosphate (1-18:0, 2-18:1) transport, cell envelope-ER membrane, no gene assigned.
- 1-phosphatidyl-1D-myo-inositol 4,5-bisphosphate (1-18:0, 2-18:1) [endoplasmic reticulum membrane] => 1-phosphatidyl-1D-myo-inositol 4,5-bisphosphate (1-18:0, 2-18:1) [cell envelope]. 1-phosphatidyl-1D-myo-inositol 4,5-bisphosphate (1-18:0, 2-18:1) transport, cell envelope-ER membrane (reversible), no gene assigned.
- H2O [endoplasmic reticulum membrane] + 1-phosphatidyl-1D-myo-inositol 4,5-bisphosphate (1-18:0, 2-18:1) [endoplasmic reticulum membrane] + 2.5253e-05 prot_Q08227 [cytoplasm] => phosphate [endoplasmic reticulum membrane] + 1-phosphatidyl-1D-myo-inositol 4-phosphate (1-18:0, 2-18:1) [endoplasmic reticulum membrane]. PI 4,5-P2 phosphatase (1-18:0, 2-18:1), ER membrane (No1), encoded by INP54.
- 1-phosphatidyl-1D-myo-inositol 4-phosphate (1-18:0, 2-18:1) [endoplasmic reticulum membrane] => 1-phosphatidyl-1D-myo-inositol 4-phosphate (1-18:0, 2-18:1) [cell envelope]. 1-phosphatidyl-1D-myo-inositol 4-phosphate (1-18:0, 2-18:1) transport, cell envelope-ER membrane (reversible), no gene assigned.
- 1-phosphatidyl-1D-myo-inositol 4-phosphate (1-18:0, 2-18:1) [cell envelope] => 1-phosphatidyl-1D-myo-inositol 4-phosphate (1-18:0, 2-18:1) [cytoplasm]. 1-phosphatidyl-1D-myo-inositol 4-phosphate (1-18:0, 2-18:1) transport, cell envelope-cytoplasm, no gene assigned.
- 1-phosphatidyl-1D-myo-inositol 4-phosphate (1-18:0, 2-18:1) [cytoplasm] => 1-phosphatidyl-1D-myo-inositol 4-phosphate (1-18:0, 2-18:1) [cell envelope]. 1-phosphatidyl-1D-myo-inositol 4-phosphate (1-18:0, 2-18:1) transport, cell envelope-cytoplasm (reversible), no gene assigned.
- 1-phosphatidyl-1D-myo-inositol 4-phosphate (1-18:0, 2-18:1) [cell envelope] => 1-phosphatidyl-1D-myo-inositol 4-phosphate (1-18:0, 2-18:1) [endoplasmic reticulum membrane]. 1-phosphatidyl-1D-myo-inositol 4-phosphate (1-18:0, 2-18:1) transport, cell envelope-ER membrane, no gene assigned.
- H2O [endoplasmic reticulum membrane] + 1-phosphatidyl-1D-myo-inositol 4-phosphate (1-18:0, 2-18:1) [endoplasmic reticulum membrane] + 3.3347e-07 prot_P32368 [cytoplasm] => phosphate [endoplasmic reticulum membrane] + 1-phosphatidyl-1D-myo-inositol (1-18:0, 2-18:1) [endoplasmic reticulum membrane]. PI 4-P phosphatase (1-18:0, 2-18:1), ER membrane (No1), encoded by SAC1.
- ATP [cell envelope] + 1-phosphatidyl-1D-myo-inositol 4-phosphate (1-18:0, 2-18:1) [cell envelope] + 0.00015525 prot_P38994 [cytoplasm] => H+ [cell envelope] + ADP [cell envelope] + 1-phosphatidyl-1D-myo-inositol 4,5-bisphosphate (1-18:0, 2-18:1) [cell envelope]. PI 4-P 5-kinase (1-18:0, 2-18:1), cell envelope (No1), encoded by MSS4.
- 1-phosphatidyl-1D-myo-inositol (1-18:0, 2-18:1) [cell envelope] + H2O [cell envelope] + 2.6168e-07 prot_Q08108 [cytoplasm] => H+ [cell envelope] + oleate [cell envelope] + 1-acylglycerophosphoinositol (18:0) [cell envelope]. PI phospholipase B (1-18:0, 2-18:1), cell envelope (No1), encoded by PLB3.
- H2O [cell envelope] + 1-acylglycerophosphoinositol (18:0) [cell envelope] + 2.6168e-07 prot_Q08108 [cytoplasm] => H+ [cell envelope] + stearate [cell envelope] + 1-(sn-glycero-3-phospho)-1D-myo-inositol [cell envelope]. LPI phospholipase B (18:0), cell envelope (No1), encoded by PLB3.
- ATP [vacuolar membrane] + 1-phosphatidyl-1D-myo-inositol (1-18:0, 2-18:1) [vacuolar membrane] + 0.00010028 prot_P42951 [cytoplasm] => H+ [vacuolar membrane] + ADP [vacuolar membrane] + 1-phosphatidyl-1D-myo-inositol 4-phosphate (1-18:0, 2-18:1) [vacuolar membrane]. phosphatidylinositol 4-kinase (1-18:0, 2-18:1), vacuolar membrane (No1), encoded by LSB6.
- ATP [vacuolar membrane] + 1-phosphatidyl-1D-myo-inositol (1-18:0, 2-18:1) [vacuolar membrane] + 1.7361 prot_P22219 [cytoplasm] + 1.7361 prot_P22543 [cytoplasm] => H+ [vacuolar membrane] + ADP [vacuolar membrane] + 1-phosphatidyl-1D-myo-inositol 3-phosphate (1-18:0, 2-18:1) [vacuolar membrane]. phosphatidylinositol 3-kinase (1-18:0, 2-18:1), vacuolar membrane (No1), encoded by VPS15 and VPS34.
- 1-phosphatidyl-1D-myo-inositol 3-phosphate (1-18:0, 2-18:1) [vacuolar membrane] => 1-phosphatidyl-1D-myo-inositol 3-phosphate (1-18:0, 2-18:1) [endoplasmic reticulum membrane]. 1-phosphatidyl-1D-myo-inositol 3-phosphate (1-18:0, 2-18:1) transport, vacuolar membrane-ER membrane, no gene assigned.
- 1-phosphatidyl-1D-myo-inositol 3-phosphate (1-18:0, 2-18:1) [endoplasmic reticulum membrane] => 1-phosphatidyl-1D-myo-inositol 3-phosphate (1-18:0, 2-18:1) [vacuolar membrane]. 1-phosphatidyl-1D-myo-inositol 3-phosphate (1-18:0, 2-18:1) transport, vacuolar membrane-ER membrane (reversible), no gene assigned.
- 1-phosphatidyl-1D-myo-inositol 3-phosphate (1-18:0, 2-18:1) [vacuolar membrane] => 1-phosphatidyl-1D-myo-inositol 3-phosphate (1-18:0, 2-18:1) [Golgi membrane]. 1-phosphatidyl-1D-myo-inositol 3-phosphate (1-18:0, 2-18:1) transport, vacuolar membrane-Golgi membrane, no gene assigned.
- 1-phosphatidyl-1D-myo-inositol 3-phosphate (1-18:0, 2-18:1) [Golgi membrane] => 1-phosphatidyl-1D-myo-inositol 3-phosphate (1-18:0, 2-18:1) [vacuolar membrane]. 1-phosphatidyl-1D-myo-inositol 3-phosphate (1-18:0, 2-18:1) transport, vacuolar membrane-Golgi membrane (reversible), no gene assigned.
- ATP [vacuolar membrane] + 1-phosphatidyl-1D-myo-inositol 3-phosphate (1-18:0, 2-18:1) [vacuolar membrane] + 4.9781e-06 prot_P34756 [cytoplasm] => H+ [vacuolar membrane] + ADP [vacuolar membrane] + 1-phosphatidyl-1D-myo-inositol 3,5-bisphosphate (1-18:0, 2-18:1) [vacuolar membrane]. PI 3-P 5-kinase (1-18:0, 2-18:1), vacuolar membrane (No1), encoded by FAB1.
- 1-phosphatidyl-1D-myo-inositol 3,5-bisphosphate (1-18:0, 2-18:1) [vacuolar membrane] => 1-phosphatidyl-1D-myo-inositol 3,5-bisphosphate (1-18:0, 2-18:1) [cytoplasm]. 1-phosphatidyl-1D-myo-inositol 3,5-bisphosphate (1-18:0, 2-18:1) transport, vacuolar membrane-cytoplasm, no gene assigned.
- 1-phosphatidyl-1D-myo-inositol 3,5-bisphosphate (1-18:0, 2-18:1) [cytoplasm] => 1-phosphatidyl-1D-myo-inositol 3,5-bisphosphate (1-18:0, 2-18:1) [vacuolar membrane]. 1-phosphatidyl-1D-myo-inositol 3,5-bisphosphate (1-18:0, 2-18:1) transport, vacuolar membrane-cytoplasm (reversible), no gene assigned.
- 1-phosphatidyl-1D-myo-inositol 3,5-bisphosphate (1-18:0, 2-18:1) [vacuolar membrane] => 1-phosphatidyl-1D-myo-inositol 3,5-bisphosphate (1-18:0, 2-18:1) [cell envelope]. 1-phosphatidyl-1D-myo-inositol 3,5-bisphosphate (1-18:0, 2-18:1) transport, vacuolar membrane-cell envelope, no gene assigned.
- 1-phosphatidyl-1D-myo-inositol 3,5-bisphosphate (1-18:0, 2-18:1) [cell envelope] => 1-phosphatidyl-1D-myo-inositol 3,5-bisphosphate (1-18:0, 2-18:1) [vacuolar membrane]. 1-phosphatidyl-1D-myo-inositol 3,5-bisphosphate (1-18:0, 2-18:1) transport, vacuolar membrane-cell envelope (reversible), no gene assigned.
- H2O [vacuolar membrane] + 1-phosphatidyl-1D-myo-inositol 3,5-bisphosphate (1-18:0, 2-18:1) [vacuolar membrane] + 3.3347e-07 prot_P42837 [cytoplasm] + 3.3347e-07 prot_Q06708 [cytoplasm] => phosphate [vacuolar membrane] + 1-phosphatidyl-1D-myo-inositol 3-phosphate (1-18:0, 2-18:1) [vacuolar membrane]. PI 3,5-P2 phosphatase (1-18:0, 2-18:1), vacuolar membrane (No1), encoded by VAC14 and FIG4.
- H2O [Golgi membrane] + 1-phosphatidyl-1D-myo-inositol 3-phosphate (1-18:0, 2-18:1) [Golgi membrane] + 3.3347e-07 prot_P32368 [cytoplasm] => phosphate [Golgi membrane] + 1-phosphatidyl-1D-myo-inositol (1-18:0, 2-18:1) [Golgi membrane]. PI 3-P phosphatase (1-18:0, 2-18:1), Golgi membrane (No1), encoded by SAC1.
- ATP [Golgi membrane] + 1-phosphatidyl-1D-myo-inositol (1-18:0, 2-18:1) [Golgi membrane] + 0.00010028 prot_P39104 [cytoplasm] + 0.00010028 prot_Q06389 [cytoplasm] => H+ [Golgi membrane] + ADP [Golgi membrane] + 1-phosphatidyl-1D-myo-inositol 4-phosphate (1-18:0, 2-18:1) [Golgi membrane]. phosphatidylinositol 4-kinase (1-18:0, 2-18:1), Golgi membrane (No1), encoded by FRQ1 and PIK1.
- H2O [Golgi membrane] + 1-phosphatidyl-1D-myo-inositol 4-phosphate (1-18:0, 2-18:1) [Golgi membrane] + 3.3347e-07 prot_P32368 [cytoplasm] => phosphate [Golgi membrane] + 1-phosphatidyl-1D-myo-inositol (1-18:0, 2-18:1) [Golgi membrane]. PI 4-P phosphatase (1-18:0, 2-18:1), Golgi membrane (No1), encoded by SAC1.
- mannosylinositol phosphorylceramide A (C24) [Golgi] + 1-phosphatidyl-1D-myo-inositol (1-18:0, 2-18:1) [Golgi membrane] + 2.8144e-07 prot_P38954 [cytoplasm] => inositol phosphomannosylinositol phosphoceramide A (C24) [Golgi] + diglyceride (1-18:0, 2-18:1) [Golgi membrane]. inositolphosphotransferase (PI (1-18:0, 2-18:1) MIPC-A (C24)) (No1), encoded by IPT1.
- mannosylinositol phosphorylceramide A (C26) [Golgi] + 1-phosphatidyl-1D-myo-inositol (1-18:0, 2-18:1) [Golgi membrane] + 2.8144e-07 prot_P38954 [cytoplasm] => inositol phosphomannosylinositol phosphoceramide A (C26) [Golgi] + diglyceride (1-18:0, 2-18:1) [Golgi membrane]. inositolphosphotransferase (PI (1-18:0, 2-18:1) MIPC-A (C26)) (No1), encoded by IPT1.
- mannosylinositol phosphorylceramide B' (C24) [Golgi] + 1-phosphatidyl-1D-myo-inositol (1-18:0, 2-18:1) [Golgi membrane] + 2.8144e-07 prot_P38954 [cytoplasm] => inositol phosphomannosylinositol phosphoceramide B' (C24) [Golgi] + diglyceride (1-18:0, 2-18:1) [Golgi membrane]. inositolphosphotransferase (PI (1-18:0, 2-18:1) MIPC-B' (C24)) (No1), encoded by IPT1.